One subsystem of 290338.8 (emmamglass/ProbioticsAndWomensHealth), a genome-scale metabolic model of Citrobacter koseri ATCC BAA-895: 33 reactions and 46 genes.
The model file names no subsystems; reactions are grouped by the subsystem or pathway that their identifiers have in BiGG, VMH, KEGG or MetaCyc, so a group may be only a fragment of its pathway.
Gene identifiers with a prefix, such as hol:HORIV_56800, appear to be sequence matches in KEGG and can belong to other species.

1. ATP:L-homoserine O-phosphotransferase, EC 2.7.1.39
   L-Homoserine + ATP -> O-Phospho-L-homoserine + ADP + H+  (cytosol)
   Genes: hol:HORIV_56800 or cko:CKO_03384

2. O-Phospho-L-homoserine phospho-lyase (adding water), EC 4.2.3.1, 4.2.99.2
   H2O + O-Phospho-L-homoserine -> Phosphate + L-Threonine  (cytosol)
   Genes: chyo:CHH_0674 or cko:CKO_03383

3. L-serine dehydratase, EC 4.3.1.19
   L-Threonine -> NH3 + 2-Oxobutyrate  (cytosol)
   Genes: mau:Micau_0979 or cko:CKO_00111 or cko:CKO_04517

4. L-Threonine:NAD+ oxidoreductase, EC 1.1.1.103
   NAD + L-Threonine <-> L-2-Amino-acetoacetate + NADH + H+  (cytosol)
   Genes: cko:CKO_05076

5. Acetyl-Coa:Glycine C-Acetyltransferase, EC 2.3.1.29
   Acetyl-CoA + Glycine <-> CoA + L-2-Amino-acetoacetate  (cytosol)
   Genes: cko:CKO_05077

6. Threonine Aldolase, EC 4.1.2.5
   L-Threonine <-> Glycine + Acetaldehyde  (cytosol)
   Genes: cfd:CFNIH1_21715

7. 5,10-Methylenetetrahydrofolate:glycine hydroxymethyltransferase, EC 2.1.2.1
   L-Serine + Tetrahydrofolate <-> H2O + Glycine + 5-10-Methylenetetrahydrofolate  (cytosol)
   Genes: aji:C0Z10_10315 or cko:CKO_00237

8. Rxn0-5234.M.Chlamyexp.L-Allo-Threonine, EC 4.1.2.48, 4.1.2.49, 4.1.2.5
   L-Allothreonine <-> Glycine + Acetaldehyde  (cytosol)
   Genes: cfd:CFNIH1_21715

9. Glycine-Cleavage Complex (Lipoylprotein), Mitochondrial, EC 1.4.4.2
   Glycine + H+ + Lipoylprotein <-> CO2 + S-Aminomethyldihydrolipoylprotein  (cytosol)
   Genes: cko:CKO_04266

10. S-Aminomethyldihydrolipoylprotein:(6S)-Tetrahydrofolate Aminomethyltransferase (Ammonia-Forming), EC 2.1.2.10
   S-Aminomethyldihydrolipoylprotein + Tetrahydrofolate <-> Dihydrolipolprotein + NH3 + 5-10-Methylenetetrahydrofolate  (cytosol)
   Genes: cko:CKO_04269 or mym:A176_000558

11. dihydrolipoylprotein:NAD+ oxidoreductase, EC 1.8.1.4
   NAD + Dihydrolipolprotein <-> Lipoylprotein + NADH + H+  (cytosol)
   Genes: cko:CKO_03852 or cko:CKO_03256

12. D-Serine Ammonia-Lyase, EC 4.3.1.18
   D-Serine -> NH3 + Pyruvate  (cytosol)
   Genes: cko:CKO_00021

13. R09800, EC 3.5.4.44
   Ectoine + H2O <-> (2S)-2-acetamido-4-aminobutanoate  (cytosol)
   Genes: hmn:HM131_02830 or hsi:BOX17_04125

14. N2-acetyl-L-2,4-diaminobutanoate amidohydrolase, EC 3.5.1.-, 3.5.1.125
   (2S)-2-acetamido-4-aminobutanoate + H2O <-> L-2,4-Diaminobutyrate + Acetate  (cytosol)
   Genes: daa:AKL17_0185

15. Homoserine Dehydrogenase, EC 1.1.1.3
   NAD + L-Homoserine <-> NADH + H+ + L-Aspartate4-semialdehyde  (cytosol)
   Genes: cko:CKO_03385 or cko:CKO_03054

16. Aspartate-Semialdehyde Dehydrogenase, EC 1.2.1.11
   4-Phospho-L-aspartate + NADPH + H+ <-> L-Aspartate4-semialdehyde + NADP + Phosphate  (cytosol)
   Genes: cko:CKO_04853 or kci:CKCE_0405 or aeo:O23A_p0920

17. Homoserine Dehydrogenase, EC 1.1.1.3
   NADP + L-Homoserine <-> NADPH + H+ + L-Aspartate4-semialdehyde  (cytosol)
   Genes: cko:CKO_03385 or cko:CKO_03054

18. Aspartate Kinase, EC 2.7.2.4
   ATP + L-Aspartate <-> ADP + 4-Phospho-L-aspartate  (cytosol)
   Genes: cko:CKO_03385 or cko:CKO_03894 or cko:CKO_03054

19. L-O-Phosphoserine phosphohydrolase, EC 3.1.3.3
   phosphoserine + H2O -> Phosphate + L-Serine  (cytosol)
   Genes: tol:TOL_3048 or cko:CKO_03400

20. L-Serine Ammonia-Lyase, EC 4.2.1.13, 4.3.1.17, 4.3.1.19
   L-Serine -> Pyruvate + NH3  (cytosol)
   Genes: mau:Micau_0979 or cko:CKO_01166 or cko:CKO_04512 or cko:CKO_00111 or cko:CKO_04154 or cko:CKO_00633 or cko:CKO_04517

21. Tryptophan Synthase, EC 4.2.1.20
   L-Serine + Indoleglycerol phosphate <-> H2O + L-Tryptophan + Glyceraldehyde3-phosphate  (cytosol)
   Genes: cko:CKO_01337 or cko:CKO_01336

22. L-Serine Hydro-Lyase (Adding Hydrogen Sulfide, L-Cysteine-Forming), EC 4.2.1.22
   H2S + L-Serine + H+ <-> H2O + L-Cysteine  (cytosol)
   Genes: cko:CKO_01706

23. CYSTATHIONINE-BETA-SYNTHASE-RXN, EC 4.2.1.22
   Homocysteine + L-Serine <-> (2R)-2-azaniumyl-4-{[(2R)-2-azaniumyl-2-carboxylatoethyl]sulfanyl}butanoate + H2O  (cytosol)
   Genes: cko:CKO_01706

24. Cdp-Diacylglycerol:L-Serine 3-Phosphatidyltransferase, EC 2.7.8.8
   L-Serine + CDP-diacylglycerol <-> CMP + H+ + ps_BS  (cytosol)
   Genes: cko:CKO_00199

25. D-Glycerate Dehydrogenase, EC 1.1.1.79, 1.1.1.81
   NADP + Glycerate <-> Hydroxypyruvate + NADPH + H+  (cytosol)
   Genes: cko:CKO_05009 or cko:CKO_02036

26. D-Glycerate Dehydrogenase, EC 1.1.1.26, 1.1.1.29, 1.1.1.81
   NAD + Glycerate <-> NADH + H+ + Hydroxypyruvate  (cytosol)
   Genes: cko:CKO_05009 or cko:CKO_02036

27. Phosphoglycerate Dehydrogenase, EC 1.1.1.95
   NAD + 3-Phosphoglycerate <-> 3-Phosphonooxypyruvate + NADH + H+  (cytosol)
   Genes: cko:CKO_04278

28. 3Php Transaminase, EC 2.6.1.52
   2-Oxoglutarate + phosphoserine <-> L-Glutamate + 3-Phosphonooxypyruvate  (cytosol)
   Genes: cko:CKO_02165

29. Creatine amidinohydrolase, EC 3.5.3.3
   Creatine + H2O -> Urea + Sarcosine  (cytosol)
   Genes: mey:TM49_10610

30. SARCOX-RXN, EC 1.5.3.1
   O2 + Sarcosine + H2O -> H2O2 + Formaldehyde + Glycine  (cytosol)
   Genes: rga:RGR602_PC01436

31. Cystathionine gamma-lyase, EC 4.4.1.1
   H2O + Cystathionine -> NH3 + L-Cysteine + 2-Oxobutyrate  (cytosol)
   Genes: cko:CKO_01707

32. Betaine-Aldehyde Dehydrogenase, EC 1.2.1.8
   Betaine aldehyde + H2O + NAD <-> BET + NADH + 2 H+  (cytosol)
   Genes: star:G3545_24405 or cko:CKO_02583

33. P-Cumic Alcohol:Nadp+ Oxidoreductase, EC 1.2.1.8
   H2O + NADP + Betaine aldehyde <-> NADPH + 2 H+ + BET  (cytosol)
   Genes: star:G3545_24405 or cko:CKO_02583

Subsystem: Glycine, serine and threonine metabolism